Butanoate metabolism in an organism or community that the file does not name
Subsystem of Psychrobacter_sp_A36_bc80_testmultiplegenomes (TheMEMOLab/SalmonMicrobialGenomeAtlas_SMGA), a genome-scale metabolic model of an organism or community that the file does not name. It holds 7 reactions and 23 genes.

1. (S)-3-Hydroxybutanoyl-coa[c] 3-epimerase (3HBCOAE)
   (S)-3-hydroxybutanoyl-CoA(4-) <=> (R)-3-hydroxybutanoyl-CoA(4-)  (cytosol)
   Genes: Psychrobacter_sp._A36_bc80__testmultiplegenomes.RAST.CDS.1220 or Psychrobacter_sp._A36_bc80__testmultiplegenomes.RAST.CDS.1218 or Psychrobacter_sp._A36_bc80__testmultiplegenomes.RAST.CDS.3534 or Psychrobacter_sp._A36_bc80__testmultiplegenomes.RAST.CDS.1219

2. acyl-CoA dehydrogenase (butanoyl-CoA) (ACOAD1f), EC 1.3.3.6, 1.3.8.1, 1.3.8.7
   Butanoyl-CoA + FAD <=> crotonoyl-CoA(4-) + FADH2  (cytosol)
   Genes: (Psychrobacter_sp._A36_bc80__testmultiplegenomes.RAST.CDS.3528 or Psychrobacter_sp._A36_bc80__testmultiplegenomes.RAST.CDS.416 or Psychrobacter_sp._A36_bc80__testmultiplegenomes.RAST.CDS.2386 or Psychrobacter_sp._A36_bc80__testmultiplegenomes.RAST.CDS.1363 or Psychrobacter_sp._A36_bc80__testmultiplegenomes.RAST.CDS.3529 or Psychrobacter_sp._A36_bc80__testmultiplegenomes.RAST.CDS.1364 or Psychrobacter_sp._A36_bc80__testmultiplegenomes.RAST.CDS.2385 or Psychrobacter_sp._A36_bc80__testmultiplegenomes.RAST.CDS.3046 or Psychrobacter_sp._A36_bc80__testmultiplegenomes.RAST.CDS.3045) or (Psychrobacter_sp._A36_bc80__testmultiplegenomes.RAST.CDS.2767 or Psychrobacter_sp._A36_bc80__testmultiplegenomes.RAST.CDS.2768)

3. (R)-3-Hydroxybutanoate:NAD+ oxidoreductase (BDH), EC 1.1.1.30
   (R)-3-hydroxybutyrate + NAD+ <=> Acetoacetate + H+ + NADH  (cytosol)
   Genes: Psychrobacter_sp._A36_bc80__testmultiplegenomes.RAST.CDS.3273 or Psychrobacter_sp._A36_bc80__testmultiplegenomes.RAST.CDS.3274

4. glutaryl-CoA dehydrogenase (GLUTCOADH2)
   FAD + glutaryl-CoA(5-) + H+ => crotonoyl-CoA(4-) + CO2 + FADH2  (cytosol)
   Genes: (Psychrobacter_sp._A36_bc80__testmultiplegenomes.RAST.CDS.3528 or Psychrobacter_sp._A36_bc80__testmultiplegenomes.RAST.CDS.2386 or Psychrobacter_sp._A36_bc80__testmultiplegenomes.RAST.CDS.416 or Psychrobacter_sp._A36_bc80__testmultiplegenomes.RAST.CDS.1363 or Psychrobacter_sp._A36_bc80__testmultiplegenomes.RAST.CDS.3529 or Psychrobacter_sp._A36_bc80__testmultiplegenomes.RAST.CDS.1364 or Psychrobacter_sp._A36_bc80__testmultiplegenomes.RAST.CDS.3045 or Psychrobacter_sp._A36_bc80__testmultiplegenomes.RAST.CDS.3046 or Psychrobacter_sp._A36_bc80__testmultiplegenomes.RAST.CDS.2385) or Psychrobacter_sp._A36_bc80__testmultiplegenomes.RAST.CDS.2152

5. Hydroxymethylglutaryl-CoA lyase (HMGL), EC 4.1.3.4
   Hydroxymethylglutaryl-CoA => Acetoacetate + Acetyl-CoA  (cytosol)
   Genes: Psychrobacter_sp._A36_bc80__testmultiplegenomes.RAST.CDS.99

6. succinate-semialdehyde dehydrogenase (NAD), reversible (SSALxr)
   H2O + NAD+ + Succinic semialdehyde <=> 2 H+ + NADH + Succinate  (cytosol)
   Genes: Psychrobacter_sp._A36_bc80__testmultiplegenomes.RAST.CDS.2161 or Psychrobacter_sp._A36_bc80__testmultiplegenomes.RAST.CDS.1744 or Psychrobacter_sp._A36_bc80__testmultiplegenomes.RAST.CDS.1745

7. succinate-semialdehyde dehydrogenase (NADP), reversible (SSALyr)
   H2O + NADP+ + Succinic semialdehyde <=> 2 H+ + NADPH + Succinate  (cytosol)
   Genes: Psychrobacter_sp._A36_bc80__testmultiplegenomes.RAST.CDS.2158

Genes: Psychrobacter_sp._A36_bc80__testmultiplegenomes.RAST.CDS.1220, Psychrobacter_sp._A36_bc80__testmultiplegenomes.RAST.CDS.1218, Psychrobacter_sp._A36_bc80__testmultiplegenomes.RAST.CDS.3534, Psychrobacter_sp._A36_bc80__testmultiplegenomes.RAST.CDS.1219, Psychrobacter_sp._A36_bc80__testmultiplegenomes.RAST.CDS.3528, Psychrobacter_sp._A36_bc80__testmultiplegenomes.RAST.CDS.416, Psychrobacter_sp._A36_bc80__testmultiplegenomes.RAST.CDS.2386, Psychrobacter_sp._A36_bc80__testmultiplegenomes.RAST.CDS.1363, Psychrobacter_sp._A36_bc80__testmultiplegenomes.RAST.CDS.3529, Psychrobacter_sp._A36_bc80__testmultiplegenomes.RAST.CDS.1364, Psychrobacter_sp._A36_bc80__testmultiplegenomes.RAST.CDS.2385, Psychrobacter_sp._A36_bc80__testmultiplegenomes.RAST.CDS.3046, Psychrobacter_sp._A36_bc80__testmultiplegenomes.RAST.CDS.3045, Psychrobacter_sp._A36_bc80__testmultiplegenomes.RAST.CDS.2767, Psychrobacter_sp._A36_bc80__testmultiplegenomes.RAST.CDS.2768, Psychrobacter_sp._A36_bc80__testmultiplegenomes.RAST.CDS.3273, Psychrobacter_sp._A36_bc80__testmultiplegenomes.RAST.CDS.3274, Psychrobacter_sp._A36_bc80__testmultiplegenomes.RAST.CDS.2152, Psychrobacter_sp._A36_bc80__testmultiplegenomes.RAST.CDS.99, Psychrobacter_sp._A36_bc80__testmultiplegenomes.RAST.CDS.2161, Psychrobacter_sp._A36_bc80__testmultiplegenomes.RAST.CDS.1744, Psychrobacter_sp._A36_bc80__testmultiplegenomes.RAST.CDS.1745, Psychrobacter_sp._A36_bc80__testmultiplegenomes.RAST.CDS.2158